eciML1515-isozyme (HanhanXioyoge/ECOMAP): Reactions with no subsystem (part 4 of 5)
Organism: Escherichia coli str. K-12 substr. MG1655
851 reactions and 360 genes.

511. Cystathionine b-lyase, EC 4.4.1.8
   L-Cystathionine + H2O + 0.153453 prot_pool -> L-Homocysteine + Ammonium + Pyruvate  (cytosol)
   Genes: malY [b1622]

512. Diguanylate cyclase
   2 GTP + 0.437031 prot_pool -> Cyclic diguanosine monophosphate + 2 Diphosphate  (cytosol)
   Genes: dgcM [b1341]

513. 3,5-cyclic-nucleotide phosphodiesterase
   Cyclic diguanosine monophosphate + H2O + 3.54925 prot_pool -> 5-Phosphoguanylyl(3->5)guanosine + H+  (cytosol)
   Genes: pdeF [b2503]

514. 3,5-cyclic-nucleotide phosphodiesterase
   Cyclic diguanosine monophosphate + H2O + 3.74212 prot_pool -> 5-Phosphoguanylyl(3->5)guanosine + H+  (cytosol)
   Genes: dosP [b1489]

515. 3,5-cyclic-nucleotide phosphodiesterase
   Cyclic diguanosine monophosphate + H2O + 1.22724 prot_pool -> 5-Phosphoguanylyl(3->5)guanosine + H+  (cytosol)
   Genes: pdeH [b3525]

516. 3,5-cyclic-nucleotide phosphodiesterase
   Cyclic diguanosine monophosphate + H2O + 3.09556 prot_pool -> 5-Phosphoguanylyl(3->5)guanosine + H+  (cytosol)
   Genes: pdeR [b1285]

517. 3,5-cyclic-nucleotide phosphodiesterase
   Cyclic diguanosine monophosphate + H2O + 1.68843 prot_pool -> 5-Phosphoguanylyl(3->5)guanosine + H+  (cytosol)
   Genes: pdeL [b0315]

518. Diguanylate cyclase
   2 GTP + 0.362649 prot_pool -> Cyclic diguanosine monophosphate + 2 Diphosphate  (cytosol)
   Genes: dgcP [b1794]

519. Diguanylate cyclase
   2 GTP + 0.318591 prot_pool -> Cyclic diguanosine monophosphate + 2 Diphosphate  (cytosol)
   Genes: dgcZ [b1535]

520. Diguanylate cyclase
   2 GTP + 0.487186 prot_pool -> Cyclic diguanosine monophosphate + 2 Diphosphate  (cytosol)
   Genes: dgcT [b1025]

521. Diguanylate cyclase
   2 GTP + 738.583 prot_pool -> Cyclic diguanosine monophosphate + 2 Diphosphate  (cytosol)
   Genes: dosC [b1490]

522. 2,5-diketo-D-gluconate reductase
   2,5-diketo-D-gluconate + H+ + NADPH + 3.32372 prot_pool -> 2-Dehydro-L-gulonate + NADP+  (cytosol)
   Genes: dkgA [b3012]

523. 2,5-diketo-D-gluconate reductase
   2,5-diketo-D-gluconate + H+ + NADPH + 3.14498 prot_pool -> 2-Dehydro-L-gulonate + NADP+  (cytosol)
   Genes: dkgB [b0207]

524. Dihydroneopterin triphosphate pyrophosphatase, EC 3.6.1.67
   2-Amino-4-hydroxy-6-(erythro-1,2,3-trihydroxypropyl)dihydropteridine triphosphate + H2O + 0.414416 prot_pool -> Dihydroneopterin monophosphate + H+ + Diphosphate  (cytosol)
   Genes: nudB [b1865]

525. Dihydroneopterin triphosphate pyrophosphatase, EC 3.6.1.67
   2-Amino-4-hydroxy-6-(erythro-1,2,3-trihydroxypropyl)dihydropteridine triphosphate + H2O + 0.357447 prot_pool -> Dihydroneopterin monophosphate + H+ + Diphosphate  (cytosol)
   Genes: mutT [b0099]

526. 2-dehydropantoate 2-reductase, EC 1.1.1.169
   2-Dehydropantoate + H+ + NADPH + 0.376344 prot_pool -> NADP+ + (R)-Pantoate  (cytosol)
   Genes: panE [b0425]

527. 2-dehydropantoate 2-reductase, EC 1.1.1.169
   2-Dehydropantoate + H+ + NADPH + 0.57766 prot_pool -> NADP+ + (R)-Pantoate  (cytosol)
   Genes: ilvC [b3774]

528. D-fructose 1-phosphate phosphatase
   D-Fructose 1-phosphate + H2O + 5.83812 prot_pool -> D-Fructose + Phosphate  (cytosol)
   Genes: yqaB [b2690]

529. D-fructose 1-phosphate phosphatase
   D-Fructose 1-phosphate + H2O + 0.491624 prot_pool -> D-Fructose + Phosphate  (cytosol)
   Genes: hxpA [b2293]

530. D-fructose 1-phosphate phosphatase
   D-Fructose 1-phosphate + H2O + 0.0761086 prot_pool -> D-Fructose + Phosphate  (cytosol)
   Genes: ybiV [b0822]

531. D-fructose 1-phosphate phosphatase
   D-Fructose 1-phosphate + H2O + 0.393135 prot_pool -> D-Fructose + Phosphate  (cytosol)
   Genes: yidA [b3697]

532. Fatty-acid-CoA ligase (decanoate transport via vectoral Co-A coupling)
   ATP [cytosol] + CoA [cytosol] + Decanoate (n-C10:0) [periplasm] + H+ [periplasm] + 597.05 prot_pool [cytosol] -> AMP [cytosol] + Decanoyl-CoA (n-C10:0CoA) [cytosol] + H+ [cytosol] + Diphosphate [cytosol]
   Genes: fadD [b1805]

533. Fatty-acid-CoA ligase (decanoate transport via vectoral Co-A coupling)
   ATP [cytosol] + CoA [cytosol] + Decanoate (n-C10:0) [periplasm] + H+ [periplasm] + 0.38974 prot_pool [cytosol] -> AMP [cytosol] + Decanoyl-CoA (n-C10:0CoA) [cytosol] + H+ [cytosol] + Diphosphate [cytosol]
   Genes: fadK [b1701]

534. Fatty-acid-CoA ligase (dodecanoate transport via vectoral Co-A coupling)
   ATP [cytosol] + CoA [cytosol] + Dodecanoate (n-C12:0) [periplasm] + H+ [periplasm] + 0.38974 prot_pool [cytosol] -> AMP [cytosol] + Dodecanoyl-CoA (n-C12:0CoA) [cytosol] + H+ [cytosol] + Diphosphate [cytosol]
   Genes: fadK [b1701]

535. Fatty-acid-CoA ligase (dodecanoate transport via vectoral Co-A coupling)
   ATP [cytosol] + CoA [cytosol] + Dodecanoate (n-C12:0) [periplasm] + H+ [periplasm] + 597.05 prot_pool [cytosol] -> AMP [cytosol] + Dodecanoyl-CoA (n-C12:0CoA) [cytosol] + H+ [cytosol] + Diphosphate [cytosol]
   Genes: fadD [b1805]

536. Fatty-acid-CoA ligase (tetradecanoate transport via vectoral Co-A coupling)
   ATP [cytosol] + CoA [cytosol] + H+ [periplasm] + Tetradecanoate (n-C14:0) [periplasm] + 0.38974 prot_pool [cytosol] -> AMP [cytosol] + H+ [cytosol] + Diphosphate [cytosol] + Tetradecanoyl-CoA (n-C14:0CoA) [cytosol]
   Genes: fadK [b1701]

537. Fatty-acid-CoA ligase (tetradecanoate transport via vectoral Co-A coupling)
   ATP [cytosol] + CoA [cytosol] + H+ [periplasm] + Tetradecanoate (n-C14:0) [periplasm] + 597.05 prot_pool [cytosol] -> AMP [cytosol] + H+ [cytosol] + Diphosphate [cytosol] + Tetradecanoyl-CoA (n-C14:0CoA) [cytosol]
   Genes: fadD [b1805]

538. Fatty-acid-CoA ligase (tetradecenoate transport via vectoral Co-A coupling)
   ATP [cytosol] + CoA [cytosol] + H+ [periplasm] + Tetradecenoate (n-C14:1) [periplasm] + 0.38974 prot_pool [cytosol] -> AMP [cytosol] + H+ [cytosol] + Diphosphate [cytosol] + Tetradecenoyl-CoA (n-C14:1CoA) [cytosol]
   Genes: fadK [b1701]

539. Fatty-acid-CoA ligase (tetradecenoate transport via vectoral Co-A coupling)
   ATP [cytosol] + CoA [cytosol] + H+ [periplasm] + Tetradecenoate (n-C14:1) [periplasm] + 597.05 prot_pool [cytosol] -> AMP [cytosol] + H+ [cytosol] + Diphosphate [cytosol] + Tetradecenoyl-CoA (n-C14:1CoA) [cytosol]
   Genes: fadD [b1805]

540. Fatty-acid-CoA ligase (hexadecanoate transport via vectoral Co-A coupling)
   ATP [cytosol] + CoA [cytosol] + H+ [periplasm] + Hexadecanoate (n-C16:0) [periplasm] + 0.38974 prot_pool [cytosol] -> AMP [cytosol] + H+ [cytosol] + Palmitoyl-CoA (n-C16:0CoA) [cytosol] + Diphosphate [cytosol]
   Genes: fadK [b1701]

541. Fatty-acid-CoA ligase (hexadecanoate transport via vectoral Co-A coupling)
   ATP [cytosol] + CoA [cytosol] + H+ [periplasm] + Hexadecanoate (n-C16:0) [periplasm] + 597.05 prot_pool [cytosol] -> AMP [cytosol] + H+ [cytosol] + Palmitoyl-CoA (n-C16:0CoA) [cytosol] + Diphosphate [cytosol]
   Genes: fadD [b1805]

542. Fatty-acid-CoA ligase (hexadecenoate transport via vectoral Co-A coupling)
   ATP [cytosol] + CoA [cytosol] + H+ [periplasm] + Hexadecenoate (n-C16:1) [periplasm] + 597.05 prot_pool [cytosol] -> AMP [cytosol] + H+ [cytosol] + Hexadecenoyl-CoA (n-C16:1CoA) [cytosol] + Diphosphate [cytosol]
   Genes: fadD [b1805]

543. Fatty-acid-CoA ligase (hexadecenoate transport via vectoral Co-A coupling)
   ATP [cytosol] + CoA [cytosol] + H+ [periplasm] + Hexadecenoate (n-C16:1) [periplasm] + 0.38974 prot_pool [cytosol] -> AMP [cytosol] + H+ [cytosol] + Hexadecenoyl-CoA (n-C16:1CoA) [cytosol] + Diphosphate [cytosol]
   Genes: fadK [b1701]

544. Fatty-acid-CoA ligase (octadecanoate transport via vectoral Co-A coupling)
   ATP [cytosol] + CoA [cytosol] + H+ [periplasm] + Octadecanoate (n-C18:0) [periplasm] + 0.38974 prot_pool [cytosol] -> AMP [cytosol] + H+ [cytosol] + Diphosphate [cytosol] + Stearoyl-CoA (n-C18:0CoA) [cytosol]
   Genes: fadK [b1701]

545. Fatty-acid-CoA ligase (octadecanoate transport via vectoral Co-A coupling)
   ATP [cytosol] + CoA [cytosol] + H+ [periplasm] + Octadecanoate (n-C18:0) [periplasm] + 597.05 prot_pool [cytosol] -> AMP [cytosol] + H+ [cytosol] + Diphosphate [cytosol] + Stearoyl-CoA (n-C18:0CoA) [cytosol]
   Genes: fadD [b1805]

546. Fatty-acid-CoA ligase (octadecenoate transport via vectoral Co-A coupling)
   ATP [cytosol] + CoA [cytosol] + H+ [periplasm] + Octadecenoate (n-C18:1) [periplasm] + 597.05 prot_pool [cytosol] -> AMP [cytosol] + H+ [cytosol] + Octadecenoyl-CoA (n-C18:1CoA) [cytosol] + Diphosphate [cytosol]
   Genes: fadD [b1805]

547. Fatty-acid-CoA ligase (octadecenoate transport via vectoral Co-A coupling)
   ATP [cytosol] + CoA [cytosol] + H+ [periplasm] + Octadecenoate (n-C18:1) [periplasm] + 0.38974 prot_pool [cytosol] -> AMP [cytosol] + H+ [cytosol] + Octadecenoyl-CoA (n-C18:1CoA) [cytosol] + Diphosphate [cytosol]
   Genes: fadK [b1701]

548. Fatty-acid-CoA ligase (hexanoate transport via vectoral Co-A coupling)
   ATP [cytosol] + CoA [cytosol] + H+ [periplasm] + Hexanoate (n-C6:0) [periplasm] + 597.05 prot_pool [cytosol] -> AMP [cytosol] + H+ [cytosol] + Hexanoyl-CoA (n-C6:0CoA) [cytosol] + Diphosphate [cytosol]
   Genes: fadD [b1805]

549. Fatty-acid-CoA ligase (hexanoate transport via vectoral Co-A coupling)
   ATP [cytosol] + CoA [cytosol] + H+ [periplasm] + Hexanoate (n-C6:0) [periplasm] + 0.38974 prot_pool [cytosol] -> AMP [cytosol] + H+ [cytosol] + Hexanoyl-CoA (n-C6:0CoA) [cytosol] + Diphosphate [cytosol]
   Genes: fadK [b1701]

550. Fatty-acid-CoA ligase (octanoate transport via vectoral Co-A coupling)
   ATP [cytosol] + CoA [cytosol] + H+ [periplasm] + Octanoate (n-C8:0) [periplasm] + 597.05 prot_pool [cytosol] -> AMP [cytosol] + H+ [cytosol] + Octanoyl-CoA (n-C8:0CoA) [cytosol] + Diphosphate [cytosol]
   Genes: fadD [b1805]

551. Fatty-acid-CoA ligase (octanoate transport via vectoral Co-A coupling)
   ATP [cytosol] + CoA [cytosol] + H+ [periplasm] + Octanoate (n-C8:0) [periplasm] + 0.38974 prot_pool [cytosol] -> AMP [cytosol] + H+ [cytosol] + Octanoyl-CoA (n-C8:0CoA) [cytosol] + Diphosphate [cytosol]
   Genes: fadK [b1701]

552. Ferrochelatase, EC 4.99.1.1
   Fe2+ + Protoporphyrin + 33.2259 prot_pool -> 2 H+ + Protoheme  (cytosol)
   Genes: hemH [b0475]

553. Ferrochelatase, EC 4.99.1.1
   Fe2+ + Protoporphyrin + 30.6037 prot_pool -> 2 H+ + Protoheme  (cytosol)
   Genes: yfeX [b2431]

554. Ferrochelatase, EC 4.99.1.1
   Fe2+ + Protoporphyrin + 43.2907 prot_pool -> 2 H+ + Protoheme  (cytosol)
   Genes: efeB [b1019]

555. FMN reductase, EC 1.5.1.38, 1.5.1.39, 1.5.1.-
   FMN + H+ + NADPH + 0.214395 prot_pool -> Reduced + NADP+  (cytosol)
   Genes: fre [b3844]

556. FMN reductase, EC 1.5.1.38, 1.5.1.39, 1.5.1.-
   FMN + H+ + NADPH + 2.24046 prot_pool -> Reduced + NADP+  (cytosol)
   Genes: ssuE [b0937]

557. FMN reductase, EC 1.5.1.38, 1.5.1.39, 1.5.1.-
   FMN + H+ + NADPH + 6.42281 prot_pool -> Reduced + NADP+  (cytosol)
   Genes: cysJ [b2764] and cysI [b2763]

558. FMN reductase, EC 1.5.1.41, 1.5.1.42, 1.5.1.36, 1.5.1.39, 1.5.1.-
   FMN + H+ + NADH + 2.24046 prot_pool -> Reduced + NAD+  (cytosol)
   Genes: ssuE [b0937]

559. FMN reductase, EC 1.5.1.41, 1.5.1.42, 1.5.1.36, 1.5.1.39, 1.5.1.-
   FMN + H+ + NADH + 4.28791 prot_pool -> Reduced + NAD+  (cytosol)
   Genes: fre [b3844]

560. Glycerol-3-phosphate dehydrogenase (ubiquinone-8)
   Glycerol 3-phosphate + Ubiquinone-8 + 1.2381 prot_pool -> Dihydroxyacetone phosphate + Ubiquinol-8  (cytosol)
   Genes: glpC [b2243] and glpB [b2242] and glpA [b2241]

561. Glycerol-3-phosphate dehydrogenase (ubiquinone-8)
   Glycerol 3-phosphate + Ubiquinone-8 + 0.473398 prot_pool -> Dihydroxyacetone phosphate + Ubiquinol-8  (cytosol)
   Genes: glpD [b3426]

562. Glycerol-3-phosphatase, EC 3.1.3.2, 3.1.3.21
   Glycerol 3-phosphate + H2O + 0.0761086 prot_pool -> Glycerol + Phosphate  (cytosol)
   Genes: ybiV [b0822]

563. Alcohol dehydrogenase (glycerol) (reversible), EC 1.1.1.72, 1.1.1.21
   Glycerol + NAD+ + 0.356079 prot_pool -> D-Glyceraldehyde + H+ + NADH  (cytosol)
   Genes: adhP [b1478]

564. Alcohol dehydrogenase (glycerol), EC 1.1.1.72, 1.1.1.21
   D-Glyceraldehyde + H+ + NADH + 17.8687 prot_pool -> Glycerol + NAD+  (cytosol)
   Genes: adhP [b1478]

565. Alcohol dehydrogenase (glycerol) (reversible), EC 1.1.1.72, 1.1.1.21
   Glycerol + NAD+ + 0.967462 prot_pool -> D-Glyceraldehyde + H+ + NADH  (cytosol)
   Genes: adhE [b1241]

566. Alcohol dehydrogenase (glycerol), EC 1.1.1.72, 1.1.1.21
   D-Glyceraldehyde + H+ + NADH + 48.549 prot_pool -> Glycerol + NAD+  (cytosol)
   Genes: adhE [b1241]

567. Glycerol-3-phosphatase, EC 3.1.3.2, 3.1.3.21
   Glycerol 3-phosphate + H2O + 0.047158 prot_pool -> Glycerol + Phosphate  (cytosol)
   Genes: umpH [b0675]

568. GDP diphosphokinase, EC 2.7.6.5
   ATP + GDP + 0.319163 prot_pool -> AMP + H+ + Guanosine 3',5'-bis(diphosphate)  (cytosol)
   Genes: relA [b2784]

569. GDP diphosphokinase, EC 2.7.6.5
   ATP + GDP + 0.30191 prot_pool -> AMP + H+ + Guanosine 3',5'-bis(diphosphate)  (cytosol)
   Genes: spoT [b3650]

570. Glycogen phosphorylase, EC 2.4.1.1
   Branching glycogen + Phosphate + 0.497921 prot_pool -> D-Glucose 1-phosphate  (cytosol)
   Genes: malP [b3417]

571. Glycogen phosphorylase, EC 2.4.1.1
   Branching glycogen + Phosphate + 0.512503 prot_pool -> D-Glucose 1-phosphate  (cytosol)
   Genes: glgP [b3428]

572. Glycogen phosphorylase
   Glycogen + Phosphate + 0.512503 prot_pool -> D-Glucose 1-phosphate  (cytosol)
   Genes: glgP [b3428]

573. Glycogen phosphorylase
   Glycogen + Phosphate + 0.497921 prot_pool -> D-Glucose 1-phosphate  (cytosol)
   Genes: malP [b3417]

574. Glucarate dehydratase, EC 4.2.1.40
   D-Glucarate + 242.312 prot_pool -> 5-Dehydro-4-deoxy-D-glucarate + H2O  (cytosol)
   Genes: gudX [b2788]

575. Glucarate dehydratase, EC 4.2.1.40
   D-Glucarate + 0.451835 prot_pool -> 5-Dehydro-4-deoxy-D-glucarate + H2O  (cytosol)
   Genes: gudD [b2787]

576. Glutaminase, EC 6.3.5.2, 4.3.3.6, 6.3.5.5, 1.4.7.1, 6.3.5.4, 3.5.1.2, 6.3.4.2, 1.4.1.13, 3.5.1.38
   L-Glutamine + H2O + 0.104593 prot_pool -> L-Glutamate + Ammonium  (cytosol)
   Genes: glsA [b0485]

577. Glutaminase, EC 6.3.5.2, 4.3.3.6, 6.3.5.5, 1.4.7.1, 6.3.5.4, 3.5.1.2, 6.3.4.2, 1.4.1.13, 3.5.1.38
   L-Glutamine + H2O + 0.0921782 prot_pool -> L-Glutamate + Ammonium  (cytosol)
   Genes: glsB [b1524]

578. Glycolate dehydrogenase (NAD), EC 1.1.1.79, 1.1.1.26, 1.1.1.29
   Glyoxylate + H+ + NADH + 0.0484346 prot_pool -> Glycolate + NAD+  (cytosol)
   Genes: ghrB [b3553]

579. Glycolate dehydrogenase (NAD), EC 1.1.1.79, 1.1.1.26, 1.1.1.29
   Glyoxylate + H+ + NADH + 0.139058 prot_pool -> Glycolate + NAD+  (cytosol)
   Genes: ghrA [b1033]

580. Glycolate dehydrogenase (NADP), EC 1.1.1.79
   Glyoxylate + H+ + NADPH + 1.29178e-05 prot_pool -> Glycolate + NADP+  (cytosol)
   Genes: ghrA [b1033]

581. Glycolate dehydrogenase (NADP), EC 1.1.1.79
   Glyoxylate + H+ + NADPH + 1.29371e-05 prot_pool -> Glycolate + NADP+  (cytosol)
   Genes: ghrB [b3553]

582. HCO3 equilibration reaction, EC 4.2.1.1
   CO2 + H2O + 1.58441e-06 prot_pool -> H+ + Bicarbonate  (cytosol)
   Genes: can [b0126]

583. HCO3 equilibration reaction (reversible), EC 4.2.1.1
   H+ + Bicarbonate + 1.58441e-06 prot_pool -> CO2 + H2O  (cytosol)
   Genes: can [b0126]

584. HCO3 equilibration reaction (reversible), EC 4.2.1.1
   H+ + Bicarbonate + 1.50025e-06 prot_pool -> CO2 + H2O  (cytosol)
   Genes: cynT [b0339]

585. HCO3 equilibration reaction, EC 4.2.1.1
   CO2 + H2O + 1.50025e-06 prot_pool -> H+ + Bicarbonate  (cytosol)
   Genes: cynT [b0339]

586. Hydroxymethylpyrimidine kinase (ATP), EC 2.7.1.49
   4-Amino-5-hydroxymethyl-2-methylpyrimidine + ATP + 18.4974 prot_pool -> 4-Amino-2-methyl-5-phosphomethylpyrimidine + ADP + H+  (cytosol)
   Genes: thiD [b2103]

587. Hydroxymethylpyrimidine kinase (ATP), EC 2.7.1.49
   4-Amino-5-hydroxymethyl-2-methylpyrimidine + ATP + 19.927 prot_pool -> 4-Amino-2-methyl-5-phosphomethylpyrimidine + ADP + H+  (cytosol)
   Genes: pdxK [b2418]

588. Hydroxypyruvate reductase (NADH), EC 1.1.1.26, 1.1.1.29, 1.1.1.81
   H+ + Hydroxypyruvate + NADH + 0.831992 prot_pool -> (R)-Glycerate + NAD+  (cytosol)
   Genes: ghrA [b1033]

589. Tartronate semialdehyde reductase (reversible), EC 1.1.1.60
   (R)-Glycerate + NAD+ + 0.0352092 prot_pool -> 2-Hydroxy-3-oxopropanoate + H+ + NADH  (cytosol)
   Genes: glxR [b0509]

590. Tartronate semialdehyde reductase, EC 1.1.1.60
   2-Hydroxy-3-oxopropanoate + H+ + NADH + 0.0352092 prot_pool -> (R)-Glycerate + NAD+  (cytosol)
   Genes: glxR [b0509]

591. Tartronate semialdehyde reductase (reversible), EC 1.1.1.60
   (R)-Glycerate + NAD+ + 0.0347817 prot_pool -> 2-Hydroxy-3-oxopropanoate + H+ + NADH  (cytosol)
   Genes: garR [b3125]

592. Tartronate semialdehyde reductase, EC 1.1.1.60
   2-Hydroxy-3-oxopropanoate + H+ + NADH + 0.0347817 prot_pool -> (R)-Glycerate + NAD+  (cytosol)
   Genes: garR [b3125]

593. Hydroxypyruvate reductase (NADH), EC 1.1.1.26, 1.1.1.29, 1.1.1.81
   H+ + Hydroxypyruvate + NADH + 0.135617 prot_pool -> (R)-Glycerate + NAD+  (cytosol)
   Genes: ghrB [b3553]

594. Hydroxypyruvate reductase (NADPH), EC 1.1.1.79, 1.1.1.81
   H+ + Hydroxypyruvate + NADPH + 0.151038 prot_pool -> (R)-Glycerate + NADP+  (cytosol)
   Genes: ghrA [b1033]

595. Hydroxypyruvate reductase (NADPH), EC 1.1.1.79, 1.1.1.81
   H+ + Hydroxypyruvate + NADPH + 0.151265 prot_pool -> (R)-Glycerate + NADP+  (cytosol)
   Genes: ghrB [b3553]

596. 3-isopropylmalate dehydrogenase, EC 1.1.1.85
   3-Carboxy-2-hydroxy-4-methylpentanoate + NAD+ + 0.156813 prot_pool -> 3-Carboxy-4-methyl-2-oxopentanoate + H+ + NADH  (cytosol)
   Genes: leuB [b0073]

597. 3-isopropylmalate dehydrogenase, EC 1.1.1.85
   3-Carboxy-2-hydroxy-4-methylpentanoate + NAD+ + 0.15998 prot_pool -> 3-Carboxy-4-methyl-2-oxopentanoate + H+ + NADH  (cytosol)
   Genes: dmlA [b1800]

598. Beta-ketoacyl-ACP synthase, EC 2.3.1.180, 2.3.1.85, 2.3.1.86, 2.3.1.179, 2.3.1.-, 2.3.1.41
   Acetyl-ACP + H+ + Malonyl-[acyl-carrier protein] + 147.962 prot_pool -> Acyl carrier protein + Acetoacetyl-ACP + CO2  (cytosol)
   Genes: fabB [b2323]

599. Beta-ketoacyl-ACP synthase, EC 2.3.1.180, 2.3.1.85, 2.3.1.86, 2.3.1.179, 2.3.1.-, 2.3.1.41
   Acetyl-ACP + H+ + Malonyl-[acyl-carrier protein] + 149.465 prot_pool -> Acyl carrier protein + Acetoacetyl-ACP + CO2  (cytosol)
   Genes: fabF [b1095]

600. 3-keto-L-gulonate 6-phosphate decarboxylase, EC 4.1.1.85
   3-keto-L-gulonate-6-phosphate + H+ + 0.102335 prot_pool -> CO2 + L-Xylulose 5-phosphate  (cytosol)
   Genes: ulaD [b4196]

601. L-xylulose 5-phosphate 3-epimerase, EC 5.-.-.-, 5.1.3.22
   L-Xylulose 5-phosphate + 0.837985 prot_pool -> L-Ribulose 5-phosphate  (cytosol)
   Genes: ulaE [b4197]

602. L-xylulose 5-phosphate 3-epimerase, EC 5.-.-.-, 5.1.3.22
   L-Xylulose 5-phosphate + 1.61841 prot_pool -> L-Ribulose 5-phosphate  (cytosol)
   Genes: sgbU [b3582]

603. 3-keto-L-gulonate 6-phosphate decarboxylase, EC 4.1.1.85
   3-keto-L-gulonate-6-phosphate + H+ + 0.101758 prot_pool -> CO2 + L-Xylulose 5-phosphate  (cytosol)
   Genes: sgbH [b3581]

604. Lysine decarboxylase, EC 4.1.1.18
   H+ + L-Lysine + 0.746204 prot_pool -> 1,5-Diaminopentane + CO2  (cytosol)
   Genes: ldcC [b0186]

605. Lysine decarboxylase, EC 4.1.1.18
   H+ + L-Lysine + 0.752407 prot_pool -> 1,5-Diaminopentane + CO2  (cytosol)
   Genes: cadA [b4131]

606. L-Lactate dehydrogenase (ubiquinone), EC 1.1.2.3
   L-Lactate + Ubiquinone-8 + 0.0612339 prot_pool -> Pyruvate + Ubiquinol-8  (cytosol)
   Genes: ykgG [b0308] and ykgE [b0306] and ykgF [b0307]

607. L-Lactate dehydrogenase (ubiquinone), EC 1.1.2.3
   L-Lactate + Ubiquinone-8 + 0.0250928 prot_pool -> Pyruvate + Ubiquinol-8  (cytosol)
   Genes: lldD [b3605]

608. Mannose 6-phosphate phosphatase
   H2O + D-Mannose 6-phosphate + 0.0761086 prot_pool -> D-Mannose + Phosphate  (cytosol)
   Genes: ybiV [b0822]

609. Mannose 6-phosphate phosphatase
   H2O + D-Mannose 6-phosphate + 0.351563 prot_pool -> D-Mannose + Phosphate  (cytosol)
   Genes: hxpB [b1727]

610. Mannose 6-phosphate phosphatase
   H2O + D-Mannose 6-phosphate + 0.393135 prot_pool -> D-Mannose + Phosphate  (cytosol)
   Genes: yidA [b3697]

611. Mannose 6-phosphate phosphatase
   H2O + D-Mannose 6-phosphate + 0.589444 prot_pool -> D-Mannose + Phosphate  (cytosol)
   Genes: yigL [b3826]

612. Molybdopterin guanine dinucleotide synthase
   GTP + H+ + Molybdenum cofactor + 2373.03 prot_pool -> Molybdopterin guanine dinucleotide + Diphosphate  (cytosol)
   Genes: mobA [b3857] and mobB [b3856]

613. Molybdopterin guanine dinucleotide synthase
   GTP + H+ + Molybdenum cofactor + 1252.49 prot_pool -> Molybdopterin guanine dinucleotide + Diphosphate  (cytosol)
   Genes: mobA [b3857]

614. Malonic semialdehyde reductase, EC 1.1.1.298, 1.1.1.-
   H+ + Malonate semialdehyde + NADPH + 0.0521014 prot_pool -> 3-Hydroxypropanoate + NADP+  (cytosol)
   Genes: rutE [b1008]

615. Malonic semialdehyde reductase, EC 1.1.1.298, 1.1.1.-
   H+ + Malonate semialdehyde + NADPH + 1.1556 prot_pool -> 3-Hydroxypropanoate + NADP+  (cytosol)
   Genes: ydfG [b1539]

616. NAD diphosphatase, EC 3.6.1.22, 3.6.1.9
   H2O + NAD+ + 0.00552744 prot_pool -> AMP + 2 H+ + NMN  (cytosol)
   Genes: nudC [b3996]

617. Nicotinamide-nucleotide adenylyltransferase, EC 2.7.7.18, 2.7.7.1
   ATP + H+ + NMN + 0.244001 prot_pool -> NAD+ + Diphosphate  (cytosol)
   Genes: nadR [b4390]

618. Nicotinamide-nucleotide adenylyltransferase, EC 2.7.7.18, 2.7.7.1
   ATP + H+ + NMN + 0.126407 prot_pool -> NAD+ + Diphosphate  (cytosol)
   Genes: nadD [b0639]

619. NAD diphosphatase, EC 3.6.1.22, 3.6.1.9
   H2O + NAD+ + 0.0137038 prot_pool -> AMP + 2 H+ + NMN  (cytosol)
   Genes: ligA [b2411]

620. NADH dehydrogenase (ubiquinone-8 )
   H+ + NADH + Ubiquinone-8 + 424.364 prot_pool -> NAD+ + Ubiquinol-8  (cytosol)
   Genes: ndh [b1109]

621. NADH dehydrogenase (ubiquinone-8 )
   H+ + NADH + Ubiquinone-8 + 0.0151426 prot_pool -> NAD+ + Ubiquinol-8  (cytosol)
   Genes: kefF [b0046]

622. NADH dehydrogenase (ubiquinone-8 )
   H+ + NADH + Ubiquinone-8 + 0.0838255 prot_pool -> NAD+ + Ubiquinol-8  (cytosol)
   Genes: yieF [b3713]

623. NADH dehydrogenase (ubiquinone-8 )
   H+ + NADH + Ubiquinone-8 + 0.0156502 prot_pool -> NAD+ + Ubiquinol-8  (cytosol)
   Genes: wrbA [b1004]

624. NADH dehydrogenase (demethylmenaquinone-8 & 0 protons)
   2-Demethylmenaquinone 8 + H+ + NADH + 424.364 prot_pool -> 2-Demethylmenaquinol 8 + NAD+  (cytosol)
   Genes: ndh [b1109]

625. NADH dehydrogenase (demethylmenaquinone-8 & 0 protons)
   2-Demethylmenaquinone 8 + H+ + NADH + 0.0156502 prot_pool -> 2-Demethylmenaquinol 8 + NAD+  (cytosol)
   Genes: wrbA [b1004]

626. NADH dehydrogenase (demethylmenaquinone-8 & 0 protons)
   2-Demethylmenaquinone 8 + H+ + NADH + 0.0151426 prot_pool -> 2-Demethylmenaquinol 8 + NAD+  (cytosol)
   Genes: kefF [b0046]

627. NADH dehydrogenase (demethylmenaquinone-8 & 0 protons)
   2-Demethylmenaquinone 8 + H+ + NADH + 0.0838255 prot_pool -> 2-Demethylmenaquinol 8 + NAD+  (cytosol)
   Genes: yieF [b3713]

628. NADH peroxidase, EC 1.11.1.1
   Hydrogen peroxide + H+ + NADH + 1.06697 prot_pool -> 2 H2O + NAD+  (cytosol)
   Genes: ahpF [b0606] and ahpC [b0605]

629. Nucleoside diphosphatase  GDP, EC 3.6.1.6, 3.6.1.5, 3.6.1.42
   GDP + H2O + 0.00126436 prot_pool -> GMP + H+ + Phosphate  (cytosol)
   Genes: nudJ [b1134]

630. Nucleoside diphosphatase  GDP, EC 3.6.1.6, 3.6.1.5, 3.6.1.42
   GDP + H2O + 0.00256404 prot_pool -> GMP + H+ + Phosphate  (cytosol)
   Genes: yibQ [b3614]

631. Nucleoside-diphosphate kinase (ATP:GDP), EC 2.7.4.6
   ATP + GDP + 0.00314229 prot_pool -> ADP + GTP  (cytosol)
   Genes: adk [b0474]

632. Nucleoside-diphosphate kinase (ATP:GDP), EC 2.7.4.6
   ATP + GDP + 0.00206009 prot_pool -> ADP + GTP  (cytosol)
   Genes: ndk [b2518]

633. Nucleoside-diphosphate kinase (ATP:GDP) (reversible), EC 2.7.4.6
   ADP + GTP + 0.132625 prot_pool -> ATP + GDP  (cytosol)
   Genes: adk [b0474]

634. Nucleoside-diphosphate kinase (ATP:GDP) (reversible), EC 2.7.4.6
   ADP + GTP + 0.0869489 prot_pool -> ATP + GDP  (cytosol)
   Genes: ndk [b2518]

635. Nucleoside-diphosphate kinase (ATP:UDP), EC 2.7.4.6
   ATP + UDP + 0.00314229 prot_pool -> ADP + UTP  (cytosol)
   Genes: adk [b0474]

636. Nucleoside-diphosphate kinase (ATP:UDP) (reversible), EC 2.7.4.6
   ADP + UTP + 0.00314229 prot_pool -> ATP + UDP  (cytosol)
   Genes: adk [b0474]

637. Nucleoside-diphosphate kinase (ATP:UDP) (reversible), EC 2.7.4.6
   ADP + UTP + 0.00206009 prot_pool -> ATP + UDP  (cytosol)
   Genes: ndk [b2518]

638. Nucleoside triphosphate pyrophosphorylase (utp), EC 3.6.1.8, 3.6.1.9
   H2O + UTP + 0.088924 prot_pool -> H+ + Diphosphate + UMP  (cytosol)
   Genes: mazG [b2781]

639. 5'-nucleotidase (UMP), EC 3.1.3.5
   H2O + UMP + 0.00987084 prot_pool -> Phosphate + Uridine  (cytosol)
   Genes: umpG [b2744]

640. Uridine hydrolase, EC 3.2.2.3
   H2O + Uridine + 1.73601 prot_pool -> D-Ribose + Uracil  (cytosol)
   Genes: rihB [b2162]

641. Uridine hydrolase, EC 3.2.2.3
   H2O + Uridine + 0.865924 prot_pool -> D-Ribose + Uracil  (cytosol)
   Genes: rihA [b0651]

642. Uridine hydrolase, EC 3.2.2.3
   H2O + Uridine + 0.833615 prot_pool -> D-Ribose + Uracil  (cytosol)
   Genes: rihC [b0030]

643. 5'-nucleotidase (UMP), EC 3.1.3.5
   H2O + UMP + 0.205499 prot_pool -> Phosphate + Uridine  (cytosol)
   Genes: yjjG [b4374]

644. 5'-nucleotidase (UMP), EC 3.1.3.5
   H2O + UMP + 0.00996734 prot_pool -> Phosphate + Uridine  (cytosol)
   Genes: umpH [b0675]

645. UMP kinase, EC 2.7.4.4, 2.7.4.22, 2.7.4.14
   ATP + UMP + 0.730439 prot_pool -> ADP + UDP  (cytosol)
   Genes: cmk [b0910]

646. UMP kinase, EC 2.7.4.4, 2.7.4.22, 2.7.4.14
   ATP + UMP + 0.0132316 prot_pool -> ADP + UDP  (cytosol)
   Genes: pyrH [b0171]

647. Nucleoside triphosphate pyrophosphorylase (utp), EC 3.6.1.8, 3.6.1.9
   H2O + UTP + 0.0629094 prot_pool -> H+ + Diphosphate + UMP  (cytosol)
   Genes: yhdE [b3248]

648. Nucleoside-diphosphate kinase (ATP:UDP), EC 2.7.4.6
   ATP + UDP + 0.00206009 prot_pool -> ADP + UTP  (cytosol)
   Genes: ndk [b2518]

649. 5'-nucleotidase (dIMP)
   DIMP + H2O + 0.00987084 prot_pool -> Deoxyinosine + Phosphate  (cytosol)
   Genes: umpG [b2744]

650. 5'-nucleotidase (dIMP)
   DIMP + H2O + 26.2824 prot_pool -> Deoxyinosine + Phosphate  (cytosol)
   Genes: yfbR [b2291]

651. 5'-nucleotidase (dIMP)
   DIMP + H2O + 0.00932005 prot_pool -> Deoxyinosine + Phosphate  (cytosol)
   Genes: yrfG [b3399]

652. 5'-nucleotidase (dIMP)
   DIMP + H2O + 6.46352 prot_pool -> Deoxyinosine + Phosphate  (cytosol)
   Genes: yfdR [b2361]

653. 5'-nucleotidase (CMP), EC 3.1.3.5, 3.1.3.91
   CMP + H2O + 0.00987084 prot_pool -> Cytidine + Phosphate  (cytosol)
   Genes: umpG [b2744]

654. Cytidine hydrolase, EC 3.2.2.3, 3.2.2.8
   Cytidine + H2O + 0.808142 prot_pool -> Cytosine + D-Ribose  (cytosol)
   Genes: rihB [b2162]

655. Cytidine hydrolase, EC 3.2.2.3, 3.2.2.8
   Cytidine + H2O + 0.809938 prot_pool -> Cytosine + D-Ribose  (cytosol)
   Genes: rihA [b0651]

656. Cytidine hydrolase, EC 3.2.2.3, 3.2.2.8
   Cytidine + H2O + 0.779717 prot_pool -> Cytosine + D-Ribose  (cytosol)
   Genes: rihC [b0030]

657. 5'-nucleotidase (CMP), EC 3.1.3.5, 3.1.3.91
   CMP + H2O + 0.00996734 prot_pool -> Cytidine + Phosphate  (cytosol)
   Genes: umpH [b0675]

658. 5'-nucleotidase (AMP), EC 3.1.3.5
   AMP + H2O + 1.52494 prot_pool -> Adenosine + Phosphate  (cytosol)
   Genes: umpG [b2744]

659. 5'-nucleotidase (AMP), EC 3.1.3.5
   AMP + H2O + 0.00743248 prot_pool -> Adenosine + Phosphate  (cytosol)
   Genes: yfdR [b2361]

660. 5'-nucleotidase (AMP), EC 3.1.3.5
   AMP + H2O + 0.00932005 prot_pool -> Adenosine + Phosphate  (cytosol)
   Genes: yrfG [b3399]

661. 5'-nucleotidase (AMP), EC 3.1.3.5
   AMP + H2O + 0.00996734 prot_pool -> Adenosine + Phosphate  (cytosol)
   Genes: umpH [b0675]

662. Nucleoside-triphosphatase (ITP), EC 3.6.1.5
   H2O + ITP + 0.0160325 prot_pool -> H+ + IDP + Phosphate  (cytosol)
   Genes: rsgA [b4161]

663. Nucleoside-triphosphatase (ITP), EC 3.6.1.5
   H2O + ITP + 0.0255808 prot_pool -> H+ + IDP + Phosphate  (cytosol)
   Genes: yjjX [b4394]

664. Nucleoside-triphosphatase (ATP), EC 3.6.1.5, 3.6.3.34, 3.6.3.20, 3.6.3.53, 3.6.3.8, 3.6.3.32, 3.6.4.12, 3.6.3.48, 3.6.3.40, 3.6.3.9, 3.6.3.23, 3.6.3.22, 3.6.3.54, 3.6.3.1, 3.6.1.8, 3.6.3.29, 3.6.3.17, 3.6.3.50, 3.6.3.39, 3.6.3.19, 3.6.3.4, 3.6.3.35, 3.6.3.16, 3.6.4.4, 3.6.3.37, 3.6.4.8, 3.6.3.31, 3.6.3.6, 3.6.4.5, 3.6.3.52, 3.6.3.2, 3.6.3.14, 3.6.3.51, 3.6.3.25, 3.6.3.38, 3.6.3.33, 3.6.3.43, 3.6.4.10, 3.6.4.13, 3.6.3.3, 3.6.3.10, 3.6.3.24, 3.6.3.44, 3.6.3.15, 3.6.3.5, 3.6.1.3, 3.6.1.15, 3.6.4.2, 3.6.4.3, 3.6.3.42, 3.6.3.11, 3.6.3.28, 3.6.3.30, 3.6.4.1, 3.6.4.11, 3.6.3.47, 3.6.4.6, 3.6.3.36, 3.6.3.21, 3.6.3.12, 3.6.3.18, 3.6.3.26, 3.6.3.27, 3.6.3.7, 3.6.4.9, 3.6.4.7, 3.6.3.46, 3.6.3.41, 3.6.3.49
   ATP + H2O + 44.6279 prot_pool -> ADP + H+ + Phosphate  (cytosol)
   Genes: hscC [b0650]

665. Nucleoside-triphosphatase (ATP), EC 3.6.1.5, 3.6.3.34, 3.6.3.20, 3.6.3.53, 3.6.3.8, 3.6.3.32, 3.6.4.12, 3.6.3.48, 3.6.3.40, 3.6.3.9, 3.6.3.23, 3.6.3.22, 3.6.3.54, 3.6.3.1, 3.6.1.8, 3.6.3.29, 3.6.3.17, 3.6.3.50, 3.6.3.39, 3.6.3.19, 3.6.3.4, 3.6.3.35, 3.6.3.16, 3.6.4.4, 3.6.3.37, 3.6.4.8, 3.6.3.31, 3.6.3.6, 3.6.4.5, 3.6.3.52, 3.6.3.2, 3.6.3.14, 3.6.3.51, 3.6.3.25, 3.6.3.38, 3.6.3.33, 3.6.3.43, 3.6.4.10, 3.6.4.13, 3.6.3.3, 3.6.3.10, 3.6.3.24, 3.6.3.44, 3.6.3.15, 3.6.3.5, 3.6.1.3, 3.6.1.15, 3.6.4.2, 3.6.4.3, 3.6.3.42, 3.6.3.11, 3.6.3.28, 3.6.3.30, 3.6.4.1, 3.6.4.11, 3.6.3.47, 3.6.4.6, 3.6.3.36, 3.6.3.21, 3.6.3.12, 3.6.3.18, 3.6.3.26, 3.6.3.27, 3.6.3.7, 3.6.4.9, 3.6.4.7, 3.6.3.46, 3.6.3.41, 3.6.3.49
   ATP + H2O + 0.0158865 prot_pool -> ADP + H+ + Phosphate  (cytosol)
   Genes: rsgA [b4161]

666. Nucleoside-triphosphatase (GTP), EC 3.6.1.5, 3.6.5.5, 3.6.1.15, 3.6.5.3, 3.6.5.1, 3.6.5.2, 3.6.5.6, 3.6.5.4
   GTP + H2O + 4.73345 prot_pool -> GDP + H+ + Phosphate  (cytosol)
   Genes: rsgA [b4161]

667. Nucleoside-triphosphatase (GTP), EC 3.6.1.5, 3.6.5.5, 3.6.1.15, 3.6.5.3, 3.6.5.1, 3.6.5.2, 3.6.5.6, 3.6.5.4
   GTP + H2O + 4.30676 prot_pool -> GDP + H+ + Phosphate  (cytosol)
   Genes: yjiA [b4352]

668. Nucleoside-triphosphatase (GTP), EC 3.6.1.5, 3.6.5.5, 3.6.1.15, 3.6.5.3, 3.6.5.1, 3.6.5.2, 3.6.5.6, 3.6.5.4
   GTP + H2O + 3.8122 prot_pool -> GDP + H+ + Phosphate  (cytosol)
   Genes: hypB [b2727]

669. Nucleoside-triphosphatase (GTP), EC 3.6.1.5, 3.6.5.5, 3.6.1.15, 3.6.5.3, 3.6.5.1, 3.6.5.2, 3.6.5.6, 3.6.5.4
   GTP + H2O + 4.43285 prot_pool -> GDP + H+ + Phosphate  (cytosol)
   Genes: argK [b2918]

670. Nucleoside-triphosphatase (GTP), EC 3.6.1.5, 3.6.5.5, 3.6.1.15, 3.6.5.3, 3.6.5.1, 3.6.5.2, 3.6.5.6, 3.6.5.4
   GTP + H2O + 4.36147 prot_pool -> GDP + H+ + Phosphate  (cytosol)
   Genes: yeiR [b2173]

671. Nucleoside-triphosphatase (GTP), EC 3.6.1.5, 3.6.5.5, 3.6.1.15, 3.6.5.3, 3.6.5.1, 3.6.5.2, 3.6.5.6, 3.6.5.4
   GTP + H2O + 8.31727 prot_pool -> GDP + H+ + Phosphate  (cytosol)
   Genes: selB [b3590]

672. Nucleoside-triphosphatase (GTP), EC 3.6.1.5, 3.6.5.5, 3.6.1.15, 3.6.5.3, 3.6.5.1, 3.6.5.2, 3.6.5.6, 3.6.5.4
   GTP + H2O + 5.83659 prot_pool -> GDP + H+ + Phosphate  (cytosol)
   Genes: hflX [b4173]

673. Nucleoside triphosphate pyrophosphorylase (gtp), EC 3.6.1.8, 3.6.1.-, 3.6.1.9
   GTP + H2O + 1.13443 prot_pool -> GMP + H+ + Diphosphate  (cytosol)
   Genes: mutT [b0099]

674. Nucleoside triphosphate pyrophosphorylase (gtp), EC 3.6.1.8, 3.6.1.-, 3.6.1.9
   GTP + H2O + 0.0226719 prot_pool -> GMP + H+ + Diphosphate  (cytosol)
   Genes: mazG [b2781]

675. Nucleoside triphosphate pyrophosphorylase (atp), EC 3.6.1.8, 3.6.1.9
   ATP + H2O + 0.0203561 prot_pool -> AMP + H+ + Diphosphate  (cytosol)
   Genes: mazG [b2781]

676. Nucleoside triphosphate pyrophosphorylase (atp), EC 3.6.1.8, 3.6.1.9
   ATP + H2O + 0.0439438 prot_pool -> AMP + H+ + Diphosphate  (cytosol)
   Genes: ycaO [b0905]

677. 3',5'-cyclic-nucleotide phosphodiesterase, EC 3.1.4.53, 3.1.4.17
   CAMP + H2O + 0.0442191 prot_pool -> AMP + H+  (cytosol)
   Genes: dosP [b1489]

678. 3',5'-cyclic-nucleotide phosphodiesterase, EC 3.1.4.53, 3.1.4.17
   CAMP + H2O + 0.0151568 prot_pool -> AMP + H+  (cytosol)
   Genes: cpdA [b3032]

679. Phosphatidylglycerol phosphate phosphatase (n-C14:0), EC 3.1.3.27
   H2O + Phosphatidylglycerophosphate (didodecanoyl, n-C12:0) + 0.224745 prot_pool -> Phosphatidylglycerol (didodecanoyl, n-C12:0) + Phosphate  (cytosol)
   Genes: pgpA [b0418]

680. Phosphatidylglycerol phosphate phosphatase (n-C14:0), EC 3.1.3.27
   H2O + Phosphatidylglycerophosphate (didodecanoyl, n-C12:0) + 0.335891 prot_pool -> Phosphatidylglycerol (didodecanoyl, n-C12:0) + Phosphate  (cytosol)
   Genes: pgpB [b1278]